One subsystem of GCF_019125695.1 (pascalaldo/bigg_models_data), a genome-scale metabolic model of an organism or community that the file does not name: 4 reactions.
The model file names no subsystems; reactions are grouped by the subsystem or pathway that their identifiers have in BiGG, VMH, KEGG or MetaCyc, so a group may be only a fragment of its pathway.

- 3 Hydroxy 4Z decenic acid + ATP + CoA => 3 Hydroxy 4Z decenoyl CoA + AMP + Diphosphate in the cytosol. R 3 Hydroxyacid Acyl CoA Synthetase  C101, no gene assigned.
- 3 Hydroxy 4Z decenoyl CoA <=> 2 trans 4 cis decadienoyl CoA + H2O in the cytosol. 3 hydroxyacyl Coa dehydratase   R  3 hydroxy  4Z  decenyl CoA, no gene assigned.
- (R)-Hydroxydecanoyl-CoA <=> Trans-Dec-2-enoyl-CoA + H2O in the cytosol. 3 hydroxyacyl Coa dehydratase   3R  3 hydroxydecanoyl CoA, no gene assigned.
- (R)-Hydroxydecanoyl-CoA + H2O => 3 hydroxydecanoic acid + CoA + H+ in the cytosol. R hydroxy acyl CoA thioesterase  C100, no gene assigned.

Subsystem: PHAs Metabolism